One subsystem of 722438.5 (emmamglass/PATHGENN), a genome-scale metabolic model of Mycoplasmoides pneumoniae FH: 10 reactions and 9 genes.
The model file names no subsystems; reactions are grouped by the subsystem or pathway that their identifiers have in BiGG, VMH, KEGG or MetaCyc, so a group may be only a fragment of its pathway.
Gene identifiers with a prefix, such as mpm:MPNA0620, appear to be sequence matches in KEGG and can belong to other species.

- Nicotinate D-ribonucleoside + Phosphate <=> H+ + Niacin + Ribose 1-phosphate in the cytosol. Nicotinate D-ribonucleoside:orthophosphate ribosyltransferase (EC 2.4.2.1), encoded by mpm:MPNA0620.
- PPi + Nicotinate ribonucleotide <=> Niacin + PRPP in the cytosol. Nicotinate Phosphoribosyltransferase (EC 2.4.2.11), encoded by aaxa:NCTC10138_01451.
- PRPP + Nicotinamide => PPi + Nicotinamide ribonucleotide in the cytosol. Nicotinamide-D-Ribonucleotide:Diphosphate Phospho-Alpha-D-Ribosyltransferase (EC 2.4.2.12), encoded by mpn:MPN047.
- Nicotinamide ribonucleotide + ATP <=> NAD + PPi in the cytosol. Atp:Nicotinamide-Nucleotide Adenylyltransferase, Nucleus (EC 2.7.7.1, 2.7.7.18), encoded by mpm:MPNA3360 or smf:Smon_0517.
- H2O + Nicotinamide ribonucleotide <=> NH3 + Nicotinate ribonucleotide in the cytosol. Nicotinamide-D-ribonucleotide amidohydrolase (EC 3.5.1.42), encoded by mpn:MPN254 or mpm:MPNA2540.
- Nicotinate ribonucleotide + ATP => PPi + Deamido-NAD in the cytosol. Atp:Nicotinamide-Nucleotide Adenylyltransferase, Nucleus (EC 2.7.7.1, 2.7.7.18), encoded by mpm:MPNA3360 or smf:Smon_0517.
- Deamido-NAD + ATP + NH3 => NAD + PPi + AMP + 2 H+ in the cytosol. Nad(+) Synthetase (EC 6.3.1.5, 6.3.5.1), encoded by mpm:MPNA5620.
- ATP + N-Ribosylnicotinamide <=> ADP + H+ + Nicotinamide ribonucleotide in the cytosol. ATP:N-ribosylnicotinamide 5'-phosphotransferase (EC 2.7.1.22), encoded by smf:Smon_0517.
- N-Ribosylnicotinamide + Phosphate <=> Nicotinamide + H+ + Ribose 1-phosphate in the cytosol. N-Ribosylnicotinamide:orthophosphate ribosyltransferase (EC 2.4.2.1), encoded by mpm:MPNA0620.
- ATP + NAD <=> NADP + ADP + H+ in the cytosol. Rxnbwi-19.X (EC 2.7.1.23), encoded by mpn:MPN267.

Genes: mpm:MPNA5620, mpm:MPNA3360, smf:Smon_0517, aaxa:NCTC10138_01451, mpn:MPN254, mpm:MPNA2540, mpm:MPNA0620, mpn:MPN047, mpn:MPN267

Subsystem: Nicotinate and nicotinamide metabolism